Aromatic Compound degradation in an organism or community that the file does not name
Subsystem of NP_bin_6_pep (JianfengLiu1/Biohydrogen_GEMs_iMeta), a genome-scale metabolic model of an organism or community that the file does not name. It holds 5 reactions.
The model file names no subsystems; reactions are grouped by the subsystem or pathway that their identifiers have in BiGG, VMH, KEGG or MetaCyc, so a group may be only a fragment of its pathway.

1. Benzoylsuccinyl-CoA thiolase
   CoA + 4 H+ + O-Succinylbenzoyl-CoA <-> Benzoyl-CoA + Succinyl-CoA  (cytosol)
   MetaNetX MNXR96324

2. Succinyl:benzoate CoA transferase
   Benzoate + 4 H+ + Succinyl-CoA <-> Benzoyl-CoA + Succinate  (cytosol)
   MetaNetX MNXR104614

3. Succinyl:4-hydroxybenzoate CoA transferase
   4-Hydroxybenzoate + Succinyl-CoA <-> 4 hydroxybenoyl CoA + Succinate  (cytosol)

4. 4-hydroxybenzoylCoA reducatse
   4 hydroxybenoyl CoA + Ferredoxin (reduced form 4:2) + 6 H+ -> Ferredoxin (oxidized form 4:2) + Benzoyl-CoA + H2O  (cytosol)

5. 4-hydroxybenzaldehyde dehydrogenase, EC 1.2.1.28, 1.2.1.64
   4-Hydroxybenzaldehyde + H2O + NAD+ -> 4-Hydroxybenzoate + 2 H+ + NADH  (cytosol)
   Rhea http://identifiers.org/rhea/20305,http://identifiers.org/rhea/20306,http://identifiers.org/rhea/20307,http://identifiers.org/rhea/20308